One subsystem of Path2Models BMID000000142143, a genome-scale metabolic model of Chlamydia trachomatis L2/25667R: 1 reaction and 1 gene.
The model assigns no subsystems; reactions are grouped by the KEGG pathway of their KEGG reaction, so a group may be only a fragment of its pathway. Arrows are two-way because the pipeline did not curate directions.

- H(+) + L-argininium(1+) <=> CO(2) + agmatinium(2+) in the intracellular. L-arginine carboxy-lyase (agmatine-forming) (EC 4.1.1.19), encoded by MetaCyc_GJU4_394_MONOMER. KEGG R00566.

Subsystem: Arginine and proline metabolism